One subsystem of iGC535_HighFructose (cristalzucsd/Nitrosomonaseuropaea), a genome-scale metabolic model of an organism or community that the file does not name: 5 reactions and 6 genes.
The model file names no subsystems; reactions are grouped by the subsystem or pathway that their identifiers have in BiGG, VMH, KEGG or MetaCyc, so a group may be only a fragment of its pathway.

1. Acetate kinase, EC 2.7.2.1, 2.7.2.15
   Acetate + ATP <=> Acetyl phosphate + ADP  (cytosol)
   Genes: ALW85_RS11140

2. Phosphotransacetylase, EC 2.3.1.8
   Acetyl-CoA + Phosphate <=> Acetyl phosphate + CoA  (cytosol)
   Genes: ALW85_RS01575

3. D-lactate dehydrogenase, EC 1.1.1.28
   D-Lactate + NAD+ <=> H+ + NADH + Pyruvate  (cytosol)
   Genes: ALW85_RS04705 or ALW85_RS05260

4. Acetyl-CoA synthetase, EC 6.2.1.1
   Acetate + ATP + CoA => Acetyl-CoA + AMP + Diphosphate  (cytosol)
   Genes: ALW85_RS12210

5. Alcohol dehydrogenase (ethanol), EC 1.1.1.1, 1.1.1.71
   Ethanol + NAD+ <=> Acetaldehyde + H+ + NADH  (cytosol)
   Genes: ALW85_RS04295

Genes: ALW85_RS11140, ALW85_RS04705, ALW85_RS05260, ALW85_RS01575, ALW85_RS12210, ALW85_RS04295

Subsystem: Pyruvate metabolism